A KEGG organism pathway
Organism: Arthrobacter sp. ATA002 (Prokaryotes > Bacteria > Actinomycetota > Arthrobacter)
The steps and any description are KEGG's general ones. This genome's genes are matched to them by orthology.
Only part of this genome's gene assignments is listed here.

## Reactions
5-Aminopentanoate <=> 5-Oxopentanoate. 5-Aminopentanoate + 2-Oxoglutarate <=> 5-Oxopentanoate + L-Glutamate (R02274, EC 2.6.1.48). Catalysed by 4-aminobutyrate aminotransferase / (S)-3-amino-2-methylpropionate transaminase / 5-aminovalerate transaminase: gabT (OL239_04225).
(S)-2-Hydroxyglutarate => 2-Oxoglutarate. (S)-2-Hydroxyglutarate + Quinone <=> 2-Oxoglutarate + Hydroquinone (R12217, EC 1.1.5.13). Catalysed by (S)-2-hydroxyglutarate dehydrogenase: lhgO (OL239_02170).
Enzyme N6-(dihydrolipoyl)lysine => Enzyme N6-(lipoyl)lysine. Enzyme N6-(dihydrolipoyl)lysine + NAD+ <=> Enzyme N6-(lipoyl)lysine + NADH + H+ (R07618, EC 1.8.1.4). Catalysed by dihydrolipoyl dehydrogenase: lpdA (OL239_13010).

This pathway is Lysine degradation - Arthrobacter sp. ATA002.
KEGG pathway arta00310
Class: Metabolism > Amino acid metabolism
